# Nucleotide metabolism - Salinibacter ruber M8
KEGG pathway srm01232
Organism: Salinibacter ruber M8 (Prokaryotes > Bacteria > Rhodothermota > Salinibacter)
The steps and any description are KEGG's general ones. This genome's genes are matched to them by orthology.
Class: Pathway map

[Deoxyribonucleotide biosynthesis, ADP/GDP/CDP/UDP => dATP/dGTP/dCTP/dUTP (module M00053, complete in this genome)]
Step 1: ADP => dADP. dADP + Thioredoxin disulfide + H2O <=> Thioredoxin + ADP (R02017, EC 1.17.4.1). Catalysed by ribonucleoside-diphosphate reductase alpha chain: nrdA (SRM_00154), nrdB (SRM_00377); ribonucleoside-diphosphate reductase beta chain: nrdB (SRM_00153).
Step 2: dADP <=> dATP. ATP + dADP <=> ADP + dATP (R01137, EC 2.7.4.6). Catalysed by nucleoside-diphosphate kinase: ndk (SRM_01273).
Step 3: New starting compound: GDP => dGDP. dGDP + Thioredoxin disulfide + H2O <=> GDP + Thioredoxin (R02019, EC 1.17.4.1). Catalysed by ribonucleoside-diphosphate reductase alpha chain: nrdA, nrdB; ribonucleoside-diphosphate reductase beta chain: nrdB.
Step 4: dGDP <=> dGTP. ATP + dGDP <=> ADP + dGTP (R01857, EC 2.7.4.6). Catalysed by nucleoside-diphosphate kinase: ndk.
Step 5: New starting compound: CDP => dCDP. dCDP + Thioredoxin disulfide + H2O <=> Thioredoxin + CDP (R02024, EC 1.17.4.1). Catalysed by ribonucleoside-diphosphate reductase alpha chain: nrdA, nrdB; ribonucleoside-diphosphate reductase beta chain: nrdB.
Step 6: dCDP <=> dCTP. ATP + dCDP <=> ADP + dCTP (R02326, EC 2.7.4.6). Catalysed by nucleoside-diphosphate kinase: ndk.
Step 7: New starting compound: UDP <=> dUDP. dUDP + Thioredoxin disulfide + H2O <=> Thioredoxin + UDP (R02018, EC 1.17.4.1). Catalysed by ribonucleoside-diphosphate reductase alpha chain: nrdA, nrdB; ribonucleoside-diphosphate reductase beta chain: nrdB.
Step 8: dUDP <=> dUTP. ATP + dUDP <=> ADP + dUTP (R02331, EC 2.7.4.6). Catalysed by nucleoside-diphosphate kinase: ndk.

[Pyrimidine deoxyribonucleotide biosynthesis, UDP => dTTP (module M00938, complete in this genome)]
Step 1: UDP <=> dUDP. Reaction R02018 (nrdA, nrdB), as in step 7 of module M00053.
Step 2: dUDP <=> dUTP. Reaction R02331 (ndk), as in step 8 of module M00053.
Step 3: dUTP => dUMP. dUTP + H2O <=> dUMP + Diphosphate (R02100, EC 3.6.1.23). Catalysed by dUTP diphosphatase: dut (SRM_02177).
Step 4: dUMP => dTMP. dUMP + 5,10-Methylenetetrahydrofolate <=> Dihydrofolate + dTMP (R02101, EC 2.1.1.45). Catalysed by thymidylate synthase: thyA (SRM_00497).
Step 5: dTMP => dTDP. ATP + dTMP <=> ADP + dTDP (R02094, EC 2.7.4.9). Catalysed by dTMP kinase: tmk (SRM_02911).
Step 6: dTDP <=> dTTP. ATP + dTDP <=> ADP + dTTP (R02093, EC 2.7.4.6). Catalysed by nucleoside-diphosphate kinase: ndk.

[Guanine ribonucleotide biosynthesis, IMP => GDP,GTP (module M00050, complete in this genome)]
Step 1: IMP => Xanthosine 5'-phosphate. IMP + NAD+ + H2O <=> Xanthosine 5'-phosphate + NADH + H+ (R01130, EC 1.1.1.205). Catalysed by IMP dehydrogenase: guaB (SRM_01694).
Step 2: Xanthosine 5'-phosphate => GMP. ATP + Xanthosine 5'-phosphate + Ammonia <=> AMP + Diphosphate + GMP (R01230, EC 6.3.5.2). Catalysed by GMP synthase (glutamine-hydrolysing): guaA (SRM_00941), guaA (SRM_01168), guaA (SRM_02292). Alternatively: ATP + Xanthosine 5'-phosphate + L-Glutamine + H2O <=> AMP + Diphosphate + GMP + L-Glutamate (R01231, EC 6.3.5.2). Catalysed by GMP synthase (glutamine-hydrolysing): guaA.
Step 3: GMP <=> GDP. ATP + GMP <=> ADP + GDP (R00332, EC 2.7.4.8). Catalysed by guanylate kinase: gmk (SRM_00029).
Step 4: GDP <=> GTP. ATP + GDP <=> ADP + GTP (R00330, EC 2.7.4.6). Catalysed by nucleoside-diphosphate kinase: ndk.

[Pyrimidine ribonucleotide biosynthesis, UMP => UDP/UTP,CDP/CTP (module M00052, complete in this genome)]
Step 1: UMP <=> UDP. ATP + UMP <=> ADP + UDP (R00158, EC 2.7.4.22). Catalysed by uridylate kinase: pyrH (SRM_00032).
Step 2: UDP <=> UTP. ATP + UDP <=> ADP + UTP (R00156, EC 2.7.4.6). Catalysed by nucleoside-diphosphate kinase: ndk.
Step 3: UTP => CTP. ATP + UTP + Ammonia <=> ADP + Orthophosphate + CTP (R00571, EC 6.3.4.2). Catalysed by CTP synthase: pyrG (SRM_00636). Alternatively: ATP + UTP + L-Glutamine + H2O <=> ADP + Orthophosphate + CTP + L-Glutamate (R00573, EC 6.3.4.2). Catalysed by CTP synthase: pyrG.
Step 4: CTP <=> CDP. ATP + CDP <=> ADP + CTP (R00570, EC 2.7.4.6). Catalysed by nucleoside-diphosphate kinase: ndk.

[Adenine ribonucleotide biosynthesis, IMP => ADP,ATP (module M00049, complete in this genome)]
Step 1: IMP => N6-(1,2-Dicarboxyethyl)-AMP. GTP + IMP + L-Aspartate <=> GDP + Orthophosphate + N6-(1,2-Dicarboxyethyl)-AMP (R01135, EC 6.3.4.4). Catalysed by adenylosuccinate synthase: purA (SRM_02036).
Step 2: N6-(1,2-Dicarboxyethyl)-AMP => AMP. N6-(1,2-Dicarboxyethyl)-AMP <=> Fumarate + AMP (R01083, EC 4.3.2.2). Catalysed by adenylosuccinate lyase: purB (SRM_00462).
Step 3: AMP <=> ADP. ATP + AMP <=> 2 ADP (R00127, EC 2.7.4.3). Catalysed by adenylate kinase: adk (SRM_02083).
Step 4: ADP <=> ATP. ATP + NDP <=> ADP + Nucleoside triphosphate (R00331, EC 2.7.4.6). Catalysed by nucleoside-diphosphate kinase: ndk.

[Adenine ribonucleotide degradation, AMP => Urate (module M00958, partly present)]
Step 1: AMP => IMP. Reaction R00181. No gene is listed for this step.
Step 2: IMP => Inosine. IMP + H2O <=> Inosine + Orthophosphate (R01126, EC 3.1.3.5). Catalysed by 5'-nucleotidase: nagD (SRM_01689); 5'/3'-nucleotidase: surE (SRM_02050).
Step 3: From the substrate of step 1: AMP => Adenosine. AMP + H2O <=> Adenosine + Orthophosphate (R00183, EC 3.1.3.5). Catalysed by 5'-nucleotidase: nagD; 5'/3'-nucleotidase: surE.
Step 4: Adenosine => Inosine. Adenosine + H2O <=> Inosine + Ammonia (R01560, EC 3.5.4.4). Catalysed by adenosine deaminase: add (SRM_00849); purine-nucleoside/S-methyl-5'-thioadenosine phosphorylase / adenosine deaminase: SRM_02459.
Step 5: Inosine <=> Hypoxanthine. Inosine + Orthophosphate <=> Hypoxanthine + alpha-D-Ribose 1-phosphate (R01863, EC 2.4.2.1). Catalysed by purine-nucleoside phosphorylase: punA (SRM_00868), punA (SRM_02355); purine-nucleoside/S-methyl-5'-thioadenosine phosphorylase / adenosine deaminase: SRM_02459.
Step 6: Hypoxanthine => Xanthine. Reaction R01768 or R01769. No gene is listed for this step.
Step 7: Xanthine => Urate. Reaction R02103 or R02107. No gene is listed for this step.

[Guanine ribonucleotide degradation, GMP => Urate (module M00959, partly present)]
Step 1: GMP => Guanosine. GMP + H2O <=> Guanosine + Orthophosphate (R01227, EC 3.1.3.5). Catalysed by 5'-nucleotidase: nagD; 5'/3'-nucleotidase: surE.
Step 2: Guanosine <=> Guanine. Guanosine + Orthophosphate <=> Guanine + alpha-D-Ribose 1-phosphate (R02147, EC 2.4.2.1). Catalysed by purine-nucleoside phosphorylase: punA; purine-nucleoside/S-methyl-5'-thioadenosine phosphorylase / adenosine deaminase: SRM_02459.
Step 3: Guanine => Xanthine. Guanine + H2O <=> Xanthine + Ammonia (R01676, EC 3.5.4.3). Catalysed by guanine deaminase: SRM_01518.
Step 4: Xanthine => Urate. Reaction R02103 or R02107. No gene is listed for this step.

[Further reactions]
* Adenine => Hypoxanthine. Adenine + H2O <=> Hypoxanthine + Ammonia (R01244, EC 3.5.4.2). Catalysed by adenine deaminase: ade (SRM_02595).
* Hypoxanthine => IMP. IMP + Diphosphate <=> Hypoxanthine + 5-Phospho-alpha-D-ribose 1-diphosphate (R01132, EC 2.4.2.8). Catalysed by hypoxanthine phosphoribosyltransferase: hpt (SRM_01917).
* dGMP => Deoxyguanosine. dGMP + H2O <=> Deoxyguanosine + Orthophosphate (R01968, EC 3.1.3.5). Catalysed by 5'-nucleotidase: nagD; 5'/3'-nucleotidase: surE.
* Deoxyguanosine <=> Guanine. Deoxyguanosine + Orthophosphate <=> Guanine + 2-Deoxy-D-ribose 1-phosphate (R01969, EC 2.4.2.1). Catalysed by purine-nucleoside phosphorylase: punA.
* Guanine => GMP. GMP + Diphosphate <=> Guanine + 5-Phospho-alpha-D-ribose 1-diphosphate (R01229, EC 2.4.2.8). Catalysed by hypoxanthine phosphoribosyltransferase: hpt.
* dGMP <=> dGDP. ATP + dGMP <=> ADP + dGDP (R02090, EC 2.7.4.8). Catalysed by guanylate kinase: gmk.
* Uracil => UMP. UMP + Diphosphate <=> Uracil + 5-Phospho-alpha-D-ribose 1-diphosphate (R00966, EC 2.4.2.9). Catalysed by uracil phosphoribosyltransferase: upp (SRM_01479); pyrimidine operon attenuation protein / uracil phosphoribosyltransferase: upp (SRM_01530), pyrR (SRM_02904).
* UMP => Uridine. UMP + H2O <=> Uridine + Orthophosphate (R00963, EC 3.1.3.5, 3.1.3.-). Catalysed by 5'-nucleotidase: nagD; 5'/3'-nucleotidase: surE; pyrimidine 5'-nucleotidase: SRM_00599.
* Uridine => UMP. ATP + Uridine <=> ADP + UMP (R00964, EC 2.7.1.48). Catalysed by uridine kinase: udk (SRM_00610).
* Uridine => UMP. GTP + Uridine <=> GDP + UMP (R00968, EC 2.7.1.48). Catalysed by uridine kinase: udk.
* Uridine <=> Uracil. Uridine + Orthophosphate <=> Uracil + alpha-D-Ribose 1-phosphate (R01876, EC 2.4.2.2). Catalysed by pyrimidine-nucleoside phosphorylase: deoA (SRM_01344).
* CMP => Cytidine. CMP + H2O <=> Cytidine + Orthophosphate (R00511, EC 3.1.3.5, 3.1.3.-). Catalysed by 5'-nucleotidase: nagD; 5'/3'-nucleotidase: surE; pyrimidine 5'-nucleotidase: SRM_00599.
* Cytidine => CMP. ATP + Cytidine <=> ADP + CMP (R00513, EC 2.7.1.48). Catalysed by uridine kinase: udk.
* CMP <=> CDP. ATP + CMP <=> ADP + CDP (R00512, EC 2.7.4.25). Catalysed by CMP/dCMP kinase: cmk (SRM_02000).
* Cytidine => CMP. GTP + Cytidine <=> GDP + CMP (R00517, EC 2.7.1.48). Catalysed by uridine kinase: udk.
* Cytidine <=> Cytosine. Cytidine + Orthophosphate <=> Cytosine + alpha-D-Ribose 1-phosphate (R02296, EC 2.4.2.2). Catalysed by pyrimidine-nucleoside phosphorylase: deoA.
* dUMP => dUDP. ATP + dUMP <=> ADP + dUDP (R02098, EC 2.7.4.9). Catalysed by dTMP kinase: tmk.
* dUMP => Deoxyuridine. dUMP + H2O <=> Deoxyuridine + Orthophosphate (R02102, EC 3.1.3.5, 3.1.3.-). Catalysed by 5'-nucleotidase: nagD; 5'/3'-nucleotidase: surE; pyrimidine 5'-nucleotidase: SRM_00599.
* Deoxyuridine => dUMP. ATP + Deoxyuridine <=> ADP + dUMP (R02099, EC 2.7.1.21). Catalysed by thymidine kinase: tdk (SRM_02778).
* dCMP => Deoxycytidine. dCMP + H2O <=> Deoxycytidine + Orthophosphate (R01664, EC 3.1.3.5, 3.1.3.-). Catalysed by 5'-nucleotidase: nagD; 5'/3'-nucleotidase: surE; pyrimidine 5'-nucleotidase: SRM_00599.
* Deoxycytidine => dCMP. ATP + Deoxycytidine <=> ADP + dCMP (R01666, EC 2.7.1.74). Catalysed by deoxyadenosine/deoxycytidine kinase: SRM_01454.
* dCMP <=> dCDP. ATP + dCMP <=> ADP + dCDP (R01665, EC 2.7.4.25). Catalysed by CMP/dCMP kinase: cmk.
* dCTP => dUTP. dCTP + H2O <=> dUTP + Ammonia (R02325, EC 3.5.4.13). Catalysed by dCTP deaminase: dcd (SRM_01625).
* dTMP => Thymidine. dTMP + H2O <=> Thymidine + Orthophosphate (R01569, EC 3.1.3.5, 3.1.3.-). Catalysed by 5'-nucleotidase: nagD; 5'/3'-nucleotidase: surE; pyrimidine 5'-nucleotidase: SRM_00599.
* Thymidine => dTMP. ATP + Thymidine <=> ADP + dTMP (R01567, EC 2.7.1.21). Catalysed by thymidine kinase: tdk.
* Thymidine <=> Thymine. Thymidine + Orthophosphate <=> Thymine + 2-Deoxy-D-ribose 1-phosphate (R01570, EC 2.4.2.2). Catalysed by pyrimidine-nucleoside phosphorylase: deoA.
* dTTP => dTMP. dTTP + H2O <=> dTMP + Diphosphate (R11323, EC 3.6.1.-). Catalysed by nucleoside triphosphate pyrophosphatase: yceF (SRM_00942).
* Adenosine <=> Adenine. Adenosine + Orthophosphate <=> Adenine + alpha-D-Ribose 1-phosphate (R01561, EC 2.4.2.1). Catalysed by purine-nucleoside phosphorylase: punA; purine-nucleoside/S-methyl-5'-thioadenosine phosphorylase / adenosine deaminase: SRM_02459.
* Xanthine => Xanthosine 5'-phosphate. Xanthosine 5'-phosphate + Diphosphate <=> Xanthine + 5-Phospho-alpha-D-ribose 1-diphosphate (R02142, EC 2.4.2.8). Catalysed by hypoxanthine phosphoribosyltransferase: hpt.
* Xanthosine 5'-phosphate => Xanthosine. Xanthosine 5'-phosphate + H2O <=> Xanthosine + Orthophosphate (R02719, EC 3.1.3.5). Catalysed by 5'-nucleotidase: nagD; 5'/3'-nucleotidase: surE.
* Xanthosine <=> Xanthine. Xanthosine + Orthophosphate <=> Xanthine + alpha-D-Ribose 1-phosphate (R02297, EC 2.4.2.1). Catalysed by purine-nucleoside phosphorylase: punA.
* UTP => UMP. UTP + H2O <=> UMP + Diphosphate (R00662, EC 3.6.1.-). Catalysed by nucleoside triphosphate pyrophosphatase: yceF.
* CTP => CMP. CTP + H2O <=> CMP + Diphosphate (R00515, EC 3.6.1.-). Catalysed by nucleoside triphosphate pyrophosphatase: yceF.
* XTP => Xanthosine 5'-phosphate. XTP + H2O <=> Xanthosine 5'-phosphate + Diphosphate (R02720, EC 3.6.1.66). Catalysed by XTP/dITP diphosphohydrolase: yggV (SRM_01354).
* dIDP <=> dITP. ATP + dIDP <=> ADP + dITP (R03530, EC 2.7.4.6). Catalysed by nucleoside-diphosphate kinase: ndk.
* dITP => 2'-Deoxyinosine 5'-phosphate. dITP + H2O <=> 2'-Deoxyinosine 5'-phosphate + Diphosphate (R03531, EC 3.6.1.66). Catalysed by XTP/dITP diphosphohydrolase: yggV.
* 2'-Deoxyinosine 5'-phosphate => Deoxyinosine. 2'-Deoxyinosine 5'-phosphate + H2O <=> Deoxyinosine + Orthophosphate (R12958, EC 3.1.3.5). Catalysed by 5'-nucleotidase: nagD; 5'/3'-nucleotidase: surE.
* Deoxyinosine <=> Hypoxanthine. Deoxyinosine + Orthophosphate <=> Hypoxanthine + 2-Deoxy-D-ribose 1-phosphate (R02748, EC 2.4.2.1). Catalysed by purine-nucleoside phosphorylase: punA.
* IDP <=> ITP. ATP + IDP <=> ADP + ITP (R00722, EC 2.7.4.6). Catalysed by nucleoside-diphosphate kinase: ndk.
* dAMP <=> dADP. ATP + dAMP <=> ADP + dADP (R01547, EC 2.7.4.3). Catalysed by adenylate kinase: adk.
* dAMP => Deoxyadenosine. dAMP + H2O <=> Deoxyadenosine + Orthophosphate (R02088, EC 3.1.3.5). Catalysed by 5'-nucleotidase: nagD; 5'/3'-nucleotidase: surE.
* Deoxyadenosine => dAMP. ATP + Deoxyadenosine <=> ADP + dAMP (R02089, EC 2.7.1.76). Catalysed by deoxyadenosine/deoxycytidine kinase: SRM_01454.
* Deoxyadenosine => Deoxyinosine. Deoxyadenosine + H2O <=> Deoxyinosine + Ammonia (R02556, EC 3.5.4.4). Catalysed by adenosine deaminase: add.
* Deoxyadenosine <=> Adenine. Deoxyadenosine + Orthophosphate <=> Adenine + 2-Deoxy-D-ribose 1-phosphate (R02557, EC 2.4.2.1). Catalysed by purine-nucleoside phosphorylase: punA.

[Modules complete in this genome]
* Adenine ribonucleotide biosynthesis, IMP => ADP,ATP (M00049)
* Guanine ribonucleotide biosynthesis, IMP => GDP,GTP (M00050)
* Pyrimidine ribonucleotide biosynthesis, UMP => UDP/UTP,CDP/CTP (M00052)
* Deoxyribonucleotide biosynthesis, ADP/GDP/CDP/UDP => dATP/dGTP/dCTP/dUTP (M00053)
* Pyrimidine deoxyribonucleotide biosynthesis, UDP => dTTP (M00938)
